bin.1.permissive (franciscozorrilla/metaGEM): Cofactor and Prosthetic Group Biosynthesis
Organism: an organism or community that the file does not name
55 reactions and 14 genes.
The model file names no subsystems; reactions are grouped by the subsystem or pathway that their identifiers have in BiGG, VMH, KEGG or MetaCyc, so a group may be only a fragment of its pathway.

- Dethiobiotin + 2 Sulfur ⇌ Biotin + Hydrogen sulfide in the cytosol. Biotin synthase (EC 2.8.1.6), no gene assigned.
- ATP + Dihydropteroate + L-Glutamate → ADP + 7,8-Dihydrofolate + H+ + Phosphate in the cytosol. Dihydrofolate synthase (EC 6.3.2.17), encoded by NODE_96_length_6349_cov_4_299174.
- 7,8-Dihydrofolate + H+ + Nicotinamide adenine dinucleotide phosphate - reduced ⇌ Nicotinamide adenine dinucleotide phosphate + 5,6,7,8-Tetrahydrofolate in the cytosol. Dihydrofolate reductase (EC 1.5.1.3), encoded by NODE_226_length_2143_cov_4_405651.
- Oxidized glutathione + H+ + Nicotinamide adenine dinucleotide phosphate - reduced ⇌ 2 Reduced glutathione + Nicotinamide adenine dinucleotide phosphate in the cytosol. Glutathione oxidoreductase (EC 1.8.1.7), encoded by NODE_103_length_6135_cov_3_187500 or NODE_17_length_15795_cov_4_855845.
- GTP + H2O → 2-Amino-4-hydroxy-6-(erythro-1,2,3-trihydroxypropyl)dihydropteridine triphosphate + Formate + H+ in the cytosol. GTP cyclohydrolase I (EC 3.5.4.16), encoded by NODE_81_length_7056_cov_3_211541.
- 2-Amino-4-hydroxy-6-(erythro-1,2,3-trihydroxypropyl)dihydropteridine triphosphate + H2O → Dihydroneopterin monophosphate + H+ + Diphosphate in the cytosol. Dihydroneopterin triphosphate pyrophosphatase (EC 3.6.1.67), no gene assigned.
- Dihydroneopterin monophosphate + H2O → Dihydroneopterin + Phosphate in the cytosol. Dihydroneopterin monophosphate dephosphorylase (EC 3.6.1.-), encoded by NODE_145_length_4592_cov_2_735949.
- ATP + GTP → AMP + Guanosine 3'-diphosphate 5'-triphosphate + H+ in the cytosol. GTP diphosphokinase (EC 2.7.6.5), encoded by NODE_12_length_17574_cov_4_902962.
- Guanosine 3'-diphosphate 5'-triphosphate + H2O → GTP + Diphosphate in the cytosol. Guanosine 3'-diphosphate 5'-triphosphate 3'-diphosphatase (EC 3.1.7.2), no gene assigned.
- H+ + Octanoyl-ACP (n-C8:0ACP) → Acyl carrier protein + Octanoate (protein bound) in the cytosol. Lipoyl(octanoyl) transferase, no gene assigned.
- [4Fe-4S] iron-sulfur cluster + 2 S-Adenosyl-L-methionine + H+ + Nicotinamide adenine dinucleotide + Octanoate (protein bound) → [2Fe-2S] iron-sulfur cluster + 2 5'-Deoxyadenosine + 2 Fe2+ + Lipoate (protein bound) + 2 L-Methionine + Nicotinamide adenine dinucleotide - reduced in the cytosol. Lipoate synthase, no gene assigned.
- [2Fe-2S] iron-sulfur cluster + S-Adenosyl-L-methionine + Dethiobiotin → [2Fe-1S] desulfurated iron-sulfur cluster + Biotin + 5'-Deoxyadenosine + H+ + L-Methionine in the cytosol. Biotin synthase, no gene assigned.
- [2Fe-1S] desulfurated iron-sulfur cluster + IscS with bound sulfur + IscU scaffold protein → 4 H+ + IscS sulfur acceptor protein + IscU with bound [2Fe-2S] cluster in the cytosol. ISC [2Fe-2S] regeneration, encoded by NODE_115_length_5440_cov_4_602414.
- L-Cysteine + IscS sulfur acceptor protein → L-Alanine + IscS with bound sulfur in the cytosol. ISC Cysteine desulfuration, encoded by NODE_115_length_5440_cov_4_602414.
- Flavin adenine dinucleotide reduced + 2 Fe2+ + 2 IscS with bound sulfur + IscU with bound [2Fe-2S] cluster → Flavin adenine dinucleotide oxidized + 6 H+ + 2 IscS sulfur acceptor protein + IscU with two bound [2Fe-2S] clusters in the cytosol. ISC [2Fe-2S] Synthesis II, encoded by NODE_115_length_5440_cov_4_602414.
- Flavin adenine dinucleotide reduced + 2 H+ + IscU with two bound [2Fe-2S] clusters → Flavin adenine dinucleotide oxidized + IscU with bound [4Fe-4S] cluster in the cytosol. ISC [4Fe-4S] Reduction, encoded by NODE_115_length_5440_cov_4_602414.
- 4 H+ + IscU with bound [4Fe-4S] cluster → [4Fe-4S] iron-sulfur cluster + IscU scaffold protein in the cytosol. ISC [4Fe-4S] Transfer, encoded by NODE_115_length_5440_cov_4_602414.
- 4 H+ + IscU with bound [2Fe-2S] cluster → [2Fe-2S] iron-sulfur cluster + IscU scaffold protein in the cytosol. ISC [2Fe-2S] Transfer, encoded by NODE_115_length_5440_cov_4_602414.
- [2Fe-1S] desulfurated iron-sulfur cluster + ATP + H2O + SufBCD scaffold complex + SufSE with bound sulfur → ADP + 5 H+ + Phosphate + SufBCD with bound [2Fe-2S] cluster + SufSE sulfur acceptor complex in the cytosol. SUF [2Fe-2S] regeneration, encoded by NODE_121_length_5307_cov_4_530655.
- 4 H+ + SufBCD with bound [2Fe-2S] cluster → [2Fe-2S] iron-sulfur cluster + SufBCD scaffold complex in the cytosol. SUF [2Fe-2S] Transfer, no gene assigned.
- L-Cysteine + SufSE sulfur acceptor complex → L-Alanine + SufSE with bound sulfur in the cytosol. SUF Cysteine desulfuration, encoded by NODE_121_length_5307_cov_4_530655.
- 5'-Deoxyadenosine + H2O → 5'-deoxyribose + Adenine in the cytosol. 5'-deoxyadenosine nuclosidase, encoded by NODE_185_length_3278_cov_3_811666.
- H2O + Nicotinamide adenine dinucleotide → AMP + 2 H+ + NMN in the cytosol. NAD diphosphatase (EC 3.6.1.9), encoded by NODE_189_length_3119_cov_3_559073.
- ATP + H+ + NMN → Nicotinamide adenine dinucleotide + Diphosphate in the cytosol. Nicotinamide-nucleotide adenylyltransferase (EC 2.7.7.18), encoded by NODE_206_length_2716_cov_4_027809.
- ATP + Nicotinamide adenine dinucleotide → ADP + H+ + Nicotinamide adenine dinucleotide phosphate in the cytosol. NAD kinase (EC 2.7.1.23), no gene assigned.
- ATP + Deamino-NAD+ + Ammonium → AMP + H+ + Nicotinamide adenine dinucleotide + Diphosphate in the cytosol. NAD synthase (nh3) (EC 6.3.1.5), no gene assigned.
- O-Succinylbenzoyl-CoA → Coenzyme A + 1,4-Dihydroxy-2-naphthoate in the cytosol. Naphthoate synthase (EC 4.1.3.36), no gene assigned.
- 1,4-Dihydroxy-2-naphthoate + All-trans-Octaprenyl diphosphate → 2-Demethylmenaquinone 8 + CO2 + H+ + Diphosphate in the cytosol. 1,4-dihydroxy-2-naphthoate octaprenyltransferase, no gene assigned.
- 2-Demethylmenaquinone 8 + S-Adenosyl-L-methionine → S-Adenosyl-L-homocysteine + H+ + Menaquinone 8 in the cytosol. S-adenosylmethione:2-demethylmenaquinone methyltransferase, no gene assigned.
- ATP + Riboflavin → ADP + FMN + H+ in the cytosol. Riboflavin kinase (EC 2.7.1.26), encoded by NODE_181_length_3387_cov_2_704382.
- ATP + FMN + H+ → Flavin adenine dinucleotide oxidized + Diphosphate in the cytosol. FMN adenylyltransferase (EC 2.7.7.2), encoded by NODE_181_length_3387_cov_2_704382.
- ATP + Thiamin → ADP + H+ + Thiamin monophosphate in the cytosol. Thiamine kinase (EC 2.7.1.89), no gene assigned.
- ATP + Thiamin monophosphate → ADP + Thiamine diphosphate in the cytosol. Thiamine-phosphate kinase (EC 2.7.4.16), no gene assigned.
- L-Aspartate + H+ → Beta-Alanine + CO2 in the cytosol. Aspartate 1-decarboxylase (EC 4.1.1.15), no gene assigned.
- Beta-Alanine + ATP + (R)-Pantoate → AMP + H+ + (R)-Pantothenate + Diphosphate in the cytosol. Pantothenate synthase (EC 6.3.2.1), no gene assigned.
- ATP + (R)-Pantothenate → D-4'-Phosphopantothenate + ADP + H+ in the cytosol. Pantothenate kinase (EC 2.7.1.33), no gene assigned.
- Chorismate → 4-Hydroxybenzoate + Pyruvate in the cytosol. Chorismate pyruvate lyase (EC 4.1.3.40), no gene assigned.
- Glyceraldehyde 3-phosphate + H+ + Pyruvate → CO2 + 1-deoxy-D-xylulose 5-phosphate in the cytosol. 1-deoxy-D-xylulose 5-phosphate synthase (EC 2.2.1.7), no gene assigned.
- 1-deoxy-D-xylulose 5-phosphate + H+ + Nicotinamide adenine dinucleotide phosphate - reduced → 2-C-methyl-D-erythritol 4-phosphate + Nicotinamide adenine dinucleotide phosphate in the cytosol. 1-deoxy-D-xylulose reductoisomerase (EC 1.1.1.267), no gene assigned.
- 2-C-methyl-D-erythritol 4-phosphate + CTP + H+ → 4-(cytidine 5'-diphospho)-2-C-methyl-D-erythritol + Diphosphate in the cytosol. 2-C-methyl-D-erythritol 4-phosphate cytidylyltransferase (EC 2.7.7.60), no gene assigned.
- 4-(cytidine 5'-diphospho)-2-C-methyl-D-erythritol + ATP → 2-phospho-4-(cytidine 5'-diphospho)-2-C-methyl-D-erythritol + ADP + H+ in the cytosol. 4-(cytidine 5'-diphospho)-2-C-methyl-D-erythritol kinase (EC 2.7.1.148), no gene assigned.
- 2-phospho-4-(cytidine 5'-diphospho)-2-C-methyl-D-erythritol → 2-C-methyl-D-erythritol 2,4-cyclodiphosphate + CMP in the cytosol. 2-C-methyl-D-erythritol 2,4-cyclodiphosphate synthase (EC 4.6.1.12), no gene assigned.
- 2-C-methyl-D-erythritol 2,4-cyclodiphosphate + Nicotinamide adenine dinucleotide - reduced → 1-hydroxy-2-methyl-2-(E)-butenyl 4-diphosphate + H2O + Nicotinamide adenine dinucleotide in the cytosol. 2C-methyl-D-erythritol 2,4 cyclodiphosphate dehydratase, no gene assigned.
- H+ + 1-hydroxy-2-methyl-2-(E)-butenyl 4-diphosphate + Nicotinamide adenine dinucleotide - reduced → Dimethylallyl diphosphate + H2O + Nicotinamide adenine dinucleotide in the cytosol. 1-hydroxy-2-methyl-2-(E)-butenyl 4-diphosphate reductase (dmpp) (EC 1.17.1.2), encoded by NODE_66_length_8284_cov_4_641755.
- Dimethylallyl diphosphate + Isopentenyl diphosphate → Geranyl diphosphate + Diphosphate in the cytosol. Dimethylallyltranstransferase (EC 2.5.1.1), no gene assigned.
- Geranyl diphosphate + Isopentenyl diphosphate → Farnesyl diphosphate + Diphosphate in the cytosol. Geranyltranstransferase (EC 2.5.1.10), no gene assigned.
- Farnesyl diphosphate + 5 Isopentenyl diphosphate → All-trans-Octaprenyl diphosphate + 5 Diphosphate in the cytosol. Octaprenyl pyrophosphate synthase (EC 2.5.1.90), no gene assigned.
- Farnesyl diphosphate + 8 Isopentenyl diphosphate → 8 Diphosphate + Undecaprenyl diphosphate in the cytosol. Undecaprenyl diphosphate synthase (EC 2.5.1, 2.5.1.31, 2.5.1.), no gene assigned.
- Isopentenyl diphosphate ⇌ Dimethylallyl diphosphate in the cytosol. Isopentenyl-diphosphate D-isomerase (EC 5.3.3.2), no gene assigned.
- H+ + 1-hydroxy-2-methyl-2-(E)-butenyl 4-diphosphate + Nicotinamide adenine dinucleotide - reduced → H2O + Isopentenyl diphosphate + Nicotinamide adenine dinucleotide in the cytosol. 1-hydroxy-2-methyl-2-(E)-butenyl 4-diphosphate reductase (ipdp) (EC 1.17.1.2), encoded by NODE_66_length_8284_cov_4_641755.
- 3-Methyl-2-oxobutanoate + H2O + 5,10-Methylenetetrahydrofolate → 2-Dehydropantoate + 5,6,7,8-Tetrahydrofolate in the cytosol. 3-methyl-2-oxobutanoate hydroxymethyltransferase (EC 2.1.2.11), no gene assigned.
- 2-Dehydropantoate + H+ + Nicotinamide adenine dinucleotide phosphate - reduced → Nicotinamide adenine dinucleotide phosphate + (R)-Pantoate in the cytosol. 2-dehydropantoate 2-reductase (EC 1.1.1.169), no gene assigned.
- N-((R)-4-Phosphopantothenoyl)-L-cysteine + H+ → CO2 + Pantetheine 4'-phosphate in the cytosol. Phosphopantothenoylcysteine decarboxylase (EC 4.1.1.36), no gene assigned.
- ATP + H+ + Pantetheine 4'-phosphate → Dephospho-CoA + Diphosphate in the cytosol. Pantetheine-phosphate adenylyltransferase (EC 2.7.7.3), no gene assigned.
- ATP + Dephospho-CoA → ADP + Coenzyme A + H+ in the cytosol. Dephospho-CoA kinase (EC 2.7.1.24), no gene assigned.

Genes: NODE_185_length_3278_cov_3_811666, NODE_226_length_2143_cov_4_405651, NODE_96_length_6349_cov_4_299174, NODE_66_length_8284_cov_4_641755, NODE_145_length_4592_cov_2_735949, NODE_181_length_3387_cov_2_704382, NODE_103_length_6135_cov_3_187500, NODE_17_length_15795_cov_4_855845, NODE_81_length_7056_cov_3_211541, NODE_12_length_17574_cov_4_902962, NODE_115_length_5440_cov_4_602414, NODE_189_length_3119_cov_3_559073, NODE_206_length_2716_cov_4_027809, NODE_121_length_5307_cov_4_530655